Stanieria-Cyanosphaera (paromita98/RECONSTRUCTION-OF-GENOME-SCALE-METABOLIC-MODEL): beta-alanine degradation I
Organism: Stanieria cyanosphaera
4 reactions.

reaction | equation | compartment | EC | gene rule | PMID
rxn00657_c0: beta-alanine:2-oxoglutarate aminotransferase | 2-Oxoglutarate + beta-Alanine ⇌ L-Glutamate + 3-Oxopropanoate | cytosol | 2.6.1.19 | - | -
rxn00501_c0: 3-Oxopropanoate:NAD+ oxidoreductase (decarboxylating, CoA-acetylating) | NAD + CoA + 3-Oxopropanoate → CO2 + NADH + Acetyl-CoA | cytosol | 1.2.1.18 | - | -
rxn00502_c0: 3-Oxopropanoate:NADP+ oxidoreductase (decarboxylating, CoA-acetylating) | NADP + CoA + 3-Oxopropanoate → CO2 + NADPH + Acetyl-CoA | cytosol | 1.2.1.18 | - | -
rxn00532_c0: 3-oxopropanoate:NADP+ oxidoreductase (CoA-malonylating) | NADP + CoA + 3-Oxopropanoate ⇌ H+ + NADPH + Malonyl-CoA | cytosol | 1.2.1.18 | - | -